Reduced_model_CF_ZeLa_P6_Bio148 (LewisLabUCSD/iCHO3K): GLUTAMATE METABOLISM
Organism: an organism or community that the file does not name
9 reactions and 13 genes.

reaction | equation | compartment | EC | gene rule | PMID
ALATA_L: L-alanine transaminase | 2-oxoglutarate + l-alanine <-> l-glutamate(1-) + pyruvate | cytosol | 2.6.1.2 | Gpt or Gpt2 | -
GLNS: glutamine synthetase | atp c10h12n5o13p3 + ammonium + l-glutamate(1-) -> H+ + l-glutamine + phosphate + adp c10h12n5o10p2 | cytosol | 6.3.1.2 | Glul or LOC100689337 | -
GLUN: glutaminase | h2o + l-glutamine -> ammonium + l-glutamate(1-) | cytosol | 1.4.1.13, 1.4.7.1, 3.5.1.2 | Gls | -
GLUNm: glutaminase (mitochondrial) | h2o + l-glutamine -> ammonium + l-glutamate(1-) | mitochondrion | 1.4.1.13, 1.4.7.1, 3.5.1.2 | Gls or Gls2 | -
GLUDxm: glutamate dehydrogenase (NAD) (mitochondrial) | h2o + l-glutamate(1-) + NAD+ <-> ammonium + H+ + 2-oxoglutarate + NADH | mitochondrion | - | Glud1 | -
GLUDym: glutamate dehydrogenase (NADP), mitochondrial | h2o + l-glutamate(1-) + NADP+ <-> ammonium + H+ + 2-oxoglutarate + NADPH | mitochondrion | 1.4.1.13, 1.4.1.3, 1.4.1.4 | Glud1 | -
GTHO: glutathione oxidoreductase | H+ + NADPH + oxidized glutathione -> 2 reduced glutathione + NADP+ | cytosol | - | Gsr | -
GTHOm: glutathione oxidoreductase | H+ + NADPH + oxidized glutathione -> NADP+ + 2 reduced glutathione | mitochondrion | 1.8.1.7 | Gsr | -
r0464: 4-Aminobutyraldehyde:NAD+ oxidoreductase Urea cycle and metabolism of amino groups EC:1.2.1.3 | h2o + NADP+ + 4-aminobutanal <-> 2 H+ + NADPH + 4-aminobutanoate | mitochondrion | - | LOC100757658 or Aldh2 or Aldh1b1 or Aldh9a1 or Aldh7a1 | -

Genes: Gpt, Gpt2, Glul, LOC100689337, Glud1, Gls, Gls2, Gsr, LOC100757658, Aldh2, Aldh1b1, Aldh9a1, Aldh7a1